Reactions with no subsystem in Mycobacterium sp. (strain JLS) (part 8 of 9)
Subsystem of Path2Models BMID000000141250, a genome-scale metabolic model of Mycobacterium sp. (strain JLS). It holds 1039 reactions and 897 genes.

reaction | equation | compartment | EC | gene rule | PMID
MNXR21687_i | 5'-deoxy-5'-fluoroadenosine + phosphate <=> 5-fluoro-5-deoxy-D-ribose-1-phosphate + adenine | intracellular | 2.4.2.1 | MetaCyc_GHV3_1277_MONOMER | -
MNXR21688_i | 5-fluoro-5-deoxy-D-ribose-1-phosphate <=> 5-fluoro-5-deoxy-d-ribulose-1-phosphate | intracellular | 5.3.1.- | - | -
MNXR21689_i | fluoroacetaldehyde + glycerone phosphate <=> 5-fluoro-5-deoxy-d-ribulose-1-phosphate | intracellular | - | - | -
MNXR23949_i | H(+) + NADH(2-) + a trans hex-2-enoyl-[acp] <=> a hexanoyl-[acp] + NAD(+) | intracellular | 1.3.1.9 | - | -
MNXR23952_i | H(+) + NADH(2-) + a trans dodec-2-enoyl-[acp] <=> a dodecanoyl-[acp] + NAD(+) | intracellular | 1.3.1.9 | - | -
MNXR56671_i: acyl-[acyl-carrier-protein]:NAD+ oxidoreductase | H(+) + NADH(2-) + a trans-2-enoyl-[acyl-carrier protein] <=> NAD(+) + acyl-[acyl-carrier protein] | intracellular | 1.3.1.9 | MetaCyc_GHV3_2508_MONOMER | -
RXN-13835 | acyl-[acyl-carrier protein] + a reduced flavodoxin + dioxygen <=> a 7-hydroxy-long-chain acyl-[acp]: + an oxidized flavodoxin + H2O | intracellular | - | - | -
RXN-13991 | a 7,8-dihydroxy-long-chain acyl-[acp]: + dioxygen + a reduced flavodoxin <=> 7-oxoheptanoyl-[acyl-carrier-protein]: + an n-alkanal + 2 H2O + an oxidized flavodoxin | intracellular | - | - | -
RXN-13834 | acyl-[acyl-carrier protein] + 2 a reduced flavodoxin + 3 dioxygen <=> a pimelyl-[acp] + an n-alkanal + 2 an oxidized flavodoxin + 3 H2O + H(+) | intracellular | - | - | -
RXN-13836 | a 7-hydroxy-long-chain acyl-[acp]: + a reduced flavodoxin + dioxygen <=> a 7,8-dihydroxy-long-chain acyl-[acp]: + an oxidized flavodoxin + H2O | intracellular | - | - | -
MNXR61365_i: RXN-11081.c.metaexp.NAD_NADH | H(+) + NADH(2-) + trans,octacis-decaprenylphospho-beta-D-erythro-pentofuranosid-2-ulose <=> NAD(+) + trans,octacis-decaprenylphospho-beta-D-arabinofuranose | intracellular | 1.1.1.333 | MetaCyc_GHV3_5434_MONOMER | -
MNXR62295_i | mycobacterial arabinogalactan containing α(1->3) arabinofuran linkages + 31 trans,octacis-decaprenylphospho-beta-D-arabinofuranose <=> mycobacterial arabinogalactan containing extended α(1->3) arabinofuran linkages + 31 trans,octacis-decaprenyl phosphate | intracellular | - | - | -
MNXR62294_i | mycobacterial arabinogalactan containing α(1->3) and β(1->2) arabinofuran linkages + 6 trans,octacis-decaprenyl phosphate <=> mycobacterial arabinogalactan containing extended α(1->3) arabinofuran linkages + 6 trans,octacis-decaprenylphospho-beta-D-arabinofuranose | intracellular | - | MetaCyc_GHV3_5449_MONOMER | -
MNXR62293_i | mycobacterial arabinogalactan containing α(1->3) arabinofuran linkages + 3 trans,octacis-decaprenyl phosphate <=> mycobacterial arabinogalactan containing linear arabinofuran + 3 trans,octacis-decaprenylphospho-beta-D-arabinofuranose | intracellular | 2.4.2.47 | - | -
MNXR62288_i | 51 H(+) + mycobacterial arabinogalactan containing linear arabinofuran + 51 trans,octacis-decaprenyl phosphate <=> mycobacterial arabinogalactan primed with arabinofuran + 51 trans,octacis-decaprenylphospho-beta-D-arabinofuranose | intracellular | - | - | -
MNXR62292_i | 6 H(+) + mycobacterial arabinogalactan primed with arabinofuran + 3 trans,octacis-decaprenyl phosphate <=> [β-D-galactofuranosyl-(1→5)-β-D-galactofuranosyl-(1→6)]14-β-D-galactofuranosyl-(1→5)-β-D-galactofuranosyl-(1→4)--L-rhamnopyranosyl-(1→3)-N-acetyl-α-D-glucosaminyl-diphospho-trans,octacis-decaprenol + 3 trans,octacis-decaprenylphospho-beta-D-arabinofuranose | intracellular | 2.4.2.46 | - | -
MNXR62286_i | 28 H(+) + [β-D-galactofuranosyl-(1→5)-β-D-galactofuranosyl-(1→6)]14-β-D-galactofuranosyl-(1→5)-β-D-galactofuranosyl-(1→4)--L-rhamnopyranosyl-(1→3)-N-acetyl-α-D-glucosaminyl-diphospho-trans,octacis-decaprenol + 28 UDP <=> 28 UDP-alpha-D-galactofuranose + β-D-galactofuranosyl-(1→5)-β-D-galactofuranosyl-(1→4)-α-L-rhamnopyranosyl-(1→3)-N-acetyl-α-D-glucosaminyl-diphospho-trans,octacis-decaprenol | intracellular | 2.4.1.288 | MetaCyc_GHV3_5452_MONOMER | -
MNXR62285_i | H(+) + UDP + β-D-galactofuranosyl-(1→5)-β-D-galactofuranosyl-(1→4)-α-L-rhamnopyranosyl-(1→3)-N-acetyl-α-D-glucosaminyl-diphospho-trans,octacis-decaprenol <=> β-D-galactofuranosyl-(1→4)-α-L-rhamnopyranosyl-(1→3)-N-acetyl-α-D-glucosaminyl-diphospho-trans,octacis-decaprenol + UDP-alpha-D-galactofuranose | intracellular | 2.4.1.- | - | -
MNXR62284_i | H(+) + β-D-galactofuranosyl-(1→4)-α-L-rhamnopyranosyl-(1→3)-N-acetyl-α-D-glucosaminyl-diphospho-trans,octacis-decaprenol + UDP <=> α-L-rhamnopyranosyl-(1→3)-N-acetyl-α-D-glucosaminyl-diphospho-trans,octacis-decaprenol + UDP-alpha-D-galactofuranose | intracellular | 2.4.1.- | - | -
MNXR61348_i: RXN-11078.c | H(+) + trans,octacis-decaprenyl phosphate + 5-phosphoribosyl diphosphate <=> diphosphate(3-) + trans,octacis-decaprenylphospho-beta-D-ribofuranose 5-phosphate | intracellular | 2.4.2.45 | MetaCyc_GHV3_5450_MONOMER | -
MNXR62287_i | trans,octacis-decaprenylphospho-beta-D-ribofuranose + phosphate <=> trans,octacis-decaprenylphospho-beta-D-ribofuranose 5-phosphate + H2O | intracellular | - | - | -
MNXR24870_i | diphosphate(3-) + a uridylylated PII protein <=> a PII protein + UTP (3-) | intracellular | 2.7.7.59 | MetaCyc_GHV3_1949_MONOMER | -
MNXR22341_i | diphosphate(3-) + AMP + 3-[(3aS,4S,7aS)-7a-methyl-1,5-dioxo-octahydro-1H-inden-4-yl]propanoyl-CoA <=> CoA + ATP + 9,17-dioxo-1,2,3,4,10,19-hexanorandrostan-5-oate | intracellular | 6.2.1.3 | MetaCyc_GHV3_5113_MONOMER | -
MNXR63196_i | 2 H(+) + diphosphate(3-) + AMP + a [tRNAIle2]-2-lysidine34 <=> a [tRNAIle2]-cytidine34 + ATP + L-lysinium(1+) | intracellular | 6.3.4.19 | MetaCyc_GHV3_5206_MONOMER | -
MNXR8828_i: GTP:GTP guanylyltransferase | 2 diphosphate(3-) + c-di-GMP(2-) <=> 2 GTP | intracellular | 2.7.7.65 | MetaCyc_GHV3_348_MONOMER or MetaCyc_GHV3_1155_MONOMER or MetaCyc_GHV3_1593_MONOMER or MetaCyc_GHV3_4736_MONOMER or MetaCyc_GHV3_5642_MONOMER or MetaCyc_GHV3_5702_MONOMER | -
MNXR24304_i | diphosphate(3-) + AMP + MONOMER0-4166 + phosphate <=> carbamoyl phosphate(2-) + EG10487-MONOMER + ATP | intracellular | 2.1.3.- | MetaCyc_GHV3_2134_MONOMER | -
MNXR22359_i | diphosphate(3-) + AMP + 3,24-dioxocholest-4-en-26-oyl-CoA <=> CoA + ATP + 3,24-dioxo-cholest-4-en-26-oate | intracellular | 6.2.1.- | - | -
MNXR63932_i | H(+) + a 1,2-diacylglycerol-3-phosphate + CTP(3-) <=> diphosphate(3-) + a CDP-2,3,4-saturated-diacylglycerol | intracellular | 2.7.7.41 | MetaCyc_GHV3_1997_MONOMER | -
MNXR63860_i | H(+) + MoO2-molybdopterin cofactor + GTP <=> diphosphate(3-) + Mo(VI)-molybdopterin guanine dinucleotide | intracellular | 2.7.7.77 | MetaCyc_GHV3_3595_MONOMER | -
MNXR21418_i | a carboxy-adenylated small subunit of molybdopterin synthase + diphosphate(3-) <=> a small subunit of molybdopterin synthase + ATP | intracellular | 2.7.7.80 | - | -
MNXR20434_i | ATP + a glutamine synthase <=> diphosphate(3-) + adenylyl-glutamine synthase | intracellular | 2.7.7.42 | MetaCyc_GHV3_3359_MONOMER | -
MNXR63502_i | H(+) + ATP + molybdopterin(3-) <=> diphosphate(3-) + adenylyl-molybdopterin | intracellular | 2.7.7.75 | MetaCyc_GHV3_4903_MONOMER | -
MNXR61222_i: adenylyl-molybdopterin:molybdate molybdate transferase (AMP-forming) | H(+) + molybdic acid + adenylyl-molybdopterin <=> 3 H(+) + AMP + H2O + MoO2-molybdopterin cofactor | intracellular | 2.10.1.1 | MetaCyc_GHV3_4705_MONOMER | -
MNXR14612_i | diphosphate(3-) + RNA <=> RNA + ribonucleoside triphosphate | intracellular | 2.7.7.48, 2.7.7.6 | MetaCyc_GHV3_132_MONOMER or MetaCyc_GHV3_1005_MONOMER or MetaCyc_GHV3_1006_MONOMER or MetaCyc_GHV3_1148_MONOMER or MetaCyc_GHV3_2426_MONOMER | -
MNXR17217_i | RNA + ribonucleoside diphosphate <=> RNA + phosphate | intracellular | 2.7.7.56, 2.7.7.8 | MetaCyc_GHV3_2094_MONOMER or MetaCyc_GHV3_3861_MONOMER | -
MNXR61660_i | RNA + H2O <=> a 3' phosphooligonucleotide + nucleoside 3'-phosphate | intracellular | 3.1.27.1, 3.1.27.5 | MetaCyc_GHV3_1246_MONOMER or MetaCyc_GHV3_3581_MONOMER | -
MNXR8314_i: ATP:nucleoside-diphosphate phosphotransferase | H(+) + ATP + ribonucleoside diphosphate <=> ribonucleoside triphosphate + ADP | intracellular | 2.7.4.6 | MetaCyc_GHV3_3582_MONOMER | -
MNXR37199_i | H(+) + NADH(2-) + 2D-2,3,5/4,6-pentahydroxycyclohexanone <=> myo-inositol + NAD(+) | intracellular | 1.1.1.18 | - | -
MNXR37344_i | H2O + myo-inositol monophosphate <=> myo-inositol + phosphate | intracellular | 3.1.3.25 | MetaCyc_GHV3_2187_MONOMER or MetaCyc_GHV3_2477_MONOMER or MetaCyc_GHV3_3093_MONOMER | -
MNXR58022_i | H2O + 1D-myo-inositol 6-phosphate(2-) <=> myo-inositol + phosphate | intracellular | 3.1.3.25 | - | -
MNXR62244_i | myo-inositol + phosphate <=> 1D-myo-inositol (5)-monophosphate + H2O | intracellular | 3.1.3.25 | - | -
MNXR63326_i | H2O + 1D-myo-inositol (2) monophosphate <=> myo-inositol + phosphate | intracellular | - | - | -
MNXR20900_i | H(+) + NADH(2-) + 2-bromobenzoate + dioxygen <=> CO(2) + catechol + NAD(+) + bromide | intracellular | 1.14.12.13 | MetaCyc_GHV3_1412_MONOMER | -
MNXR20899_i | H(+) + NADH(2-) + dioxygen + 2-fluorobenzoate <=> CO(2) + catechol + NAD(+) + fluoride | intracellular | 1.14.12.13 | MetaCyc_GHV3_1412_MONOMER | -
MNXR8095_i: S-adenosyl-L-methionine:fluoride adenosyltransferase | 5'-deoxy-5'-fluoroadenosine + L-methionine zwitterion <=> S-adenosyl-L-methionine + fluoride | intracellular | 2.5.1.63 | - | -
MNXR37816_i | H(+) + S-adenosyl-L-methionine + cobalt-precorrin-3 <=> S-adenosyl-L-homocysteine + cobalt-precorrin-4 | intracellular | 2.1.1.131 | MetaCyc_GHV3_2538_MONOMER | -
MNXR37817_i | S-adenosyl-L-homocysteine + cobalt-precorrin-5A <=> S-adenosyl-L-methionine + cobalt-precorrin-4 | intracellular | 2.1.1.133 | MetaCyc_GHV3_2535_MONOMER | -
MNXR441_i: S-adenosyl-L-methionine:(E)-prop-1-ene-1,2,3-tricarboxylate 2'-O-methyltransferase | trans-aconitate(3-) + S-adenosyl-L-methionine <=> S-adenosyl-L-homocysteine + (2E)-3-(methoxycarbonyl)pent-2-enedioate(2-) | intracellular | 2.1.1.144 | MetaCyc_GHV3_377_MONOMER | -
MNXR62389_i | S-adenosyl-L-homocysteine + malonyl-CoA methyl ester <=> S-adenosyl-L-methionine + malonyl-CoA | intracellular | 2.1.1.197 | - | -
MNXR59168_i: S-adenosyl-L-methionine:tRNA 5-methylaminomethyl-2-thiouridine methyltransferase | H(+) + S-adenosyl-L-homocysteine + tRNA containing 5-methylaminomethyl-2-thiouridylate <=> S-adenosyl-L-methionine + a tRNA containing 5-aminomethyl-2-thiouridine | intracellular | 2.1.1.61 | MetaCyc_GHV3_1865_MONOMER | -
MNXR37815_i | H(+) + S-adenosyl-L-homocysteine + cobalt-precorrin-3 <=> S-adenosyl-L-methionine + cobalt-precorrin-2 | intracellular | 2.1.1.151 | MetaCyc_GHV3_2538_MONOMER | -
MNXR63613_i | 4 H(+) + cobalt-precorrin-2 <=> precorrin-2(7-) + Co(2+) | intracellular | 4.99.1.3 | - | -
RXN-13826 | precorrin-7: C44H52N4O14 + S-adenosyl-L-methionine <=> precorrin-8X(7-) + S-adenosyl-L-homocysteine + 2 H(+) | intracellular | - | MetaCyc_GHV3_2534_MONOMER | -
MNXR57541_i | H(+) + S-adenosyl-L-homocysteine + N1-methylguanine9 in tRNA <=> guanine9 in tRNA + S-adenosyl-L-methionine | intracellular | 2.1.1.221 | MetaCyc_GHV3_1959_MONOMER | -
MNXR57540_i | H(+) + S-adenosyl-L-homocysteine + N1-methylguanine37 in tRNA <=> guanine37 in tRNA + S-adenosyl-L-methionine | intracellular | 2.1.1.228 | MetaCyc_GHV3_1959_MONOMER | -
MNXR9234_i: S-adenosyl-L-methionine:chloride adenosyltransferase | 5'-chloro-5'-deoxyadenosine + L-methionine zwitterion <=> S-adenosyl-L-methionine + Cl(-) | intracellular | 2.5.1.94 | - | -
MNXR32316_i | H(+) + S-adenosyl-L-homocysteine + acetate + precorrin-6A <=> precorrin-5(8-) + S-adenosyl-L-methionine + H2O | intracellular | 2.1.1.152 | MetaCyc_GHV3_4756_MONOMER | -
MNXR24845_i | S-adenosyl-L-homocysteine + N7-methylguanine46 in tRNA <=> guanine46 in tRNA + S-adenosyl-L-methionine | intracellular | 2.1.1.33 | MetaCyc_GHV3_165_MONOMER | -
MNXR61974_i | H(+) + 2,4-dinitrophenyl-S-glutathione + Cl(-) <=> 1-chloro-2,4-dinitrobenzene + glutathione | intracellular | 2.5.1.18 | MetaCyc_GHV3_4896_MONOMER | -
MNXR62674_i | 3 H(+) + selenous acid + AMP + glutathione disulfide(2-) <=> 2 H(+) + adenosine 5'-phosphoselenate + 2 glutathione | intracellular | 1.8.4.9 | - | -
MNXR63158_i | glutathione + 4-hydroxynon-2-enal <=> 4-hydroxy-2-nonenal-glutathione conjugate | intracellular | 2.5.1.18 | MetaCyc_GHV3_4896_MONOMER | -
MNXR23659_i | hypoglycin A + glutathione <=> hypoglycin B + L-cysteinylglycine | intracellular | 2.3.2.2 | MetaCyc_GHV3_883_MONOMER or MetaCyc_GHV3_2449_MONOMER | -
MNXR20437_i | glutathione + RX <=> HX + a glutathione-toxin conjugate | intracellular | 2.5.1.18 | MetaCyc_GHV3_4896_MONOMER | -
MNXR63176_i | H(+) + NADH(2-) + dioxygen + 2-halobenzoate <=> CO(2) + catechol + halide + NAD(+) | intracellular | 1.14.12.13 | MetaCyc_GHV3_1412_MONOMER | -
MNXR61477_i | H2O + an (S)-2-haloacid <=> (R)-2-hydroxyacid + halide | intracellular | 3.8.1.10, 3.8.1.2 | MetaCyc_GHV3_86_MONOMER | -
MNXR20901_i | H(+) + NADH(2-) + 2-iodobenzoate + dioxygen <=> CO(2) + iodide + catechol + NAD(+) | intracellular | 1.14.12.13 | - | -
MNXR58298_i | H2O + carbon monoxide + an oxidized electron acceptor <=> CO(2) + AH2 | intracellular | 1.2.99.2 | MetaCyc_GHV3_484_MONOMER or MetaCyc_GHV3_487_MONOMER or MetaCyc_GHV3_5028_MONOMER or MetaCyc_GHV3_5029_MONOMER | -
MNXR57817_i: hydrogen:(acceptor) oxidoreductase | AH2 <=> an oxidized electron acceptor + H2 | intracellular | 1.12.1.2, 1.12.2.1, 1.12.99.6 | - | -
MNXR61632_i | 3-oxosteroid + an oxidized electron acceptor <=> a 3-oxo-D1-steroid + AH2 | intracellular | 1.3.99.4 | MetaCyc_GHV3_287_MONOMER or MetaCyc_GHV3_3818_MONOMER or MetaCyc_GHV3_5089_MONOMER or MetaCyc_GHV3_281_MONOMER | -
MNXR62664_i | an oxidized electron acceptor + cholest-4-en-3-one <=> cholest-dien-3-one + AH2 | intracellular | 1.3.99.4 | MetaCyc_GHV3_287_MONOMER or MetaCyc_GHV3_3818_MONOMER or MetaCyc_GHV3_5089_MONOMER or MetaCyc_GHV3_281_MONOMER | -
MNXR62676_i | 3-oxo-23,24-bisnorchol-4-en-22-oyl-CoA + an oxidized electron acceptor <=> 3-one-23,24-bisnorchol-1,4-dien-22-yl-CoA + AH2 | intracellular | 1.3.99.4 | MetaCyc_GHV3_287_MONOMER or MetaCyc_GHV3_3818_MONOMER or MetaCyc_GHV3_5089_MONOMER or MetaCyc_GHV3_281_MONOMER | -
MNXR62455_i | AH2 + 3-(cyclohexa-1,3-dien-1-yl)-2-oxopropanoate <=> an oxidized electron acceptor + 3-[(1S)-cyclohex-3-en-1-yl)]-2-oxopropanoate | intracellular | - | - | -
MNXR62454_i | AH2 + prephenate <=> dehydroprephenate + an oxidized electron acceptor | intracellular | - | - | -
MNXR21674_i | H(+) + dehydroprephenate <=> CO(2) + H2O + 3-(cyclohexa-1,3-dien-1-yl)-2-oxopropanoate | intracellular | - | - | -
MNXR731_i: R03758 | 2 H(+) + L-2-amino-3-oxobutanoate <=> ammonioacetone + CO(2) | intracellular | 1.1.1.103 | - | -
MNXR62453_i | CoA + oxidized ferredoxin + 5-chloro-4-hydroxy-2-oxopentanoate <=> 4-chloro-3-hydroxybutyryl-CoA + CO(2) + reduced ferredoxin | intracellular | 4.1.1.- | - | -
MNXR21671_i | 4-chloro-3-hydroxybutyryl-CoA <=> 4-chloro-crotonyl-CoA + H2O | intracellular | 4.2.1.- | - | -
MNXR61462_i | 2 H(+) + 2 ferrocytochrome b-561 + CO(2) <=> 2 ferricytochrome b-561 + H2O + carbon monoxide | intracellular | 1.2.2.4 | MetaCyc_GHV3_484_MONOMER or MetaCyc_GHV3_487_MONOMER or MetaCyc_GHV3_5028_MONOMER | -
MNXR57132_i | H(+) + CO(2) + reduced ferredoxin <=> oxidized ferredoxin + H2O + carbon monoxide | intracellular | 1.2.7.4 | MetaCyc_GHV3_484_MONOMER or MetaCyc_GHV3_487_MONOMER or MetaCyc_GHV3_5028_MONOMER | -
MNXR61853_i | CoA + a [methyl-Co(III) corrinoid Fe-S protein] + carbon monoxide <=> acetyl-CoA(4-) + a [Co(I) corrinoid Fe-S protein] | intracellular | 2.3.1.169 | - | -
MNXR20546_i | 5-methyltetrahydrofolate(2-) + a [Co(I) corrinoid Fe-S protein] <=> (6S)-5,6,7,8-tetrahydrofolate + a [methyl-Co(III) corrinoid Fe-S protein] | intracellular | 2.1.1.258 | - | -
MNXR62026_i | (6S)-5,6,7,8-tetrahydrofolate + N-formylmethionyl-tRNA(fMet) <=> 10-formyltetrahydrofolate(2-) + L-methionyl-tRNA(fMet) | intracellular | 2.1.2.9 | MetaCyc_GHV3_2438_MONOMER | -
RXN-13871 | 3-amino-4-hydroxybenzaldehyde + acetyl-CoA(4-) <=> 3-acetylamino-4-hydroxybenzaldehyde: C9H9NO3 + CoA | intracellular | - | MetaCyc_GHV3_204_MONOMER | -
RXN-13870 | 3-amino-4-hydroxybenzoate: C7H6NO3 + acetyl-CoA(4-) <=> 3-acetylamino-4-hydroxybenzoate: C9H8NO4 + CoA | intracellular | - | MetaCyc_GHV3_204_MONOMER | -
MNXR61888_i | aromatic amine + acetyl-CoA(4-) <=> CoA + N-phenylacetamide | intracellular | 2.3.1.5 | MetaCyc_GHV3_204_MONOMER | -
MNXR62057_i | H(+) + oxalyl-CoA(5-) <=> CO(2) + formyl-CoA | intracellular | 4.1.1.8 | - | -
MNXR63855_i | formate + oxalyl-CoA(5-) <=> oxalate(2-) + formyl-CoA | intracellular | 2.8.3.16 | MetaCyc_GHV3_1566_MONOMER | -
MNXR22393_i | 3 H(+) + L-threonate + oxalate(2-) <=> hydrogen peroxide + dehydroascorbate (bicyclic form) | intracellular | - | - | -
MNXR22392_i | H(+) + H2O + L-dehydroascorbate <=> dehydroascorbate (bicyclic form) | intracellular | - | - | -
MNXR22391_i | H(+) + 2,3-diketogulonate <=> dehydroascorbate (bicyclic form) | intracellular | - | - | -
MNXR22397_i | 3 H(+) + cyclic-2,3-O-oxalyl-L-threonate <=> dehydroascorbate (bicyclic form) | intracellular | - | - | -
MNXR62056_i | succinate(2-) + oxalyl-CoA(5-) <=> oxalate(2-) + succinyl-CoA | intracellular | 2.8.3.2 | - | -
MNXR64187_i | ADP + phosphate + succinyl-CoA <=> CoA + succinate(2-) + ATP | intracellular | 6.2.1.5 | MetaCyc_GHV3_4744_MONOMER or MetaCyc_GHV3_4745_MONOMER | -
MNXR64155_i | acetoacetate + succinyl-CoA <=> succinate(2-) + acetoacetyl-CoA | intracellular | 2.8.3.5 | MetaCyc_GHV3_1408_MONOMER | -
MNXR61630_i | 3-oxo monocarboxylic acid + succinyl-CoA <=> 3-oxo-fatty acyl-CoA(4-) + succinate(2-) | intracellular | 2.8.3.5 | MetaCyc_GHV3_1408_MONOMER | -
MNXR11510_i | 2 H(+) + urea-1-carboxylate + ADP + phosphate <=> urea + CO(2) + H2O + ATP | intracellular | 6.3.4.6 | - | -
MNXR63676_i | AH2 + benzoylsuccinyl-CoA <=> 2-carboxymethyl-3-hydroxyphenylpropionyl-CoA + an oxidized electron acceptor | intracellular | - | MetaCyc_GHV3_4914_MONOMER | -
MNXR62038_i | chloroacetaldehyde + AH2 <=> 2-chloroethanol + an oxidized electron acceptor | intracellular | 1.1.99.- | - | -
MNXR62456_i | H(+) + an aminated amine donor + 3-[(1S)-cyclohex-3-en-1-yl)]-2-oxopropanoate <=> L-3-cyclohex-2'-enylalanine + a deaminated amine donor | intracellular | 2.6.1.- | - | -
MNXR63637_i | H(+) + an aminated amine donor + vanillin <=> vanillylamine + a deaminated amine donor | intracellular | 2.6.1.- | MetaCyc_GHV3_5414_MONOMER | -
MNXR62712_i | H(+) + 2-oxoglutarate + an aminated amine donor <=> L-glutamate + a deaminated amine donor | intracellular | 2.6.1.- | - | -
MNXR37110_i | ATP + an N10-formyl-tetrahydrofolate + L-glutamate <=> ADP + an N10-formyl-tetrahydrofolate + phosphate | intracellular | 6.3.2.17 | MetaCyc_GHV3_3587_MONOMER | -
MNXR22733_i | 5,10-methenyl-tetrahydropteroyl-[γ-Glu](n) + H2O <=> an N10-formyl-tetrahydrofolate | intracellular | 3.5.4.9 | MetaCyc_GHV3_1237_MONOMER | -
MNXR37935_i | a 5,10-methylene-tetrahydrofolate + ATP + L-glutamate <=> a 5,10-methylene-tetrahydrofolate + ADP + phosphate | intracellular | 6.3.2.17 | MetaCyc_GHV3_3587_MONOMER | -
MNXR37108_i | a tetrahydrofolate-glutamate + ATP + L-glutamate <=> a tetrahydrofolate-glutamate + ADP + phosphate | intracellular | 6.3.2.17 | MetaCyc_GHV3_3587_MONOMER | -
MNXR22800_i | 2 a biotinylated [BCCP monomer] <=> a biotinylated [BCCP dimer] | intracellular | - | - | -
MNXR5580_i | NH4(+) + 2-oxobutanoate <=> L-homoserine zwitterion | intracellular | 4.4.1.1 | MetaCyc_GHV3_1919_MONOMER or MetaCyc_GHV3_4412_MONOMER | -
MNXR37072_i | H2O + cystine zwitterion <=> NH4(+) + pyruvate + 3-disulfanyl-L-alanine zwitterion | intracellular | 4.4.1.- | MetaCyc_GHV3_1919_MONOMER or MetaCyc_GHV3_4412_MONOMER | -
RXN-14033 | alpha-aminobutyric acid + H2O <=> 2-oxobutanoate + NH4(+) + 2 H(+) | intracellular | - | MetaCyc_GHV3_1919_MONOMER or MetaCyc_GHV3_4412_MONOMER | -
MNXR56370_i: 2-Acetolactate pyruvate-lyase (carboxylating) | pyruvate + 2-Hydroxyethyl-ThPP <=> H(+) + 2-acetyllactate + Thiamine diphosphate | intracellular | 2.2.1.6 | Mjls_1886 or Mjls_1887 or Mjls_2953 | -
MNXR57101_i | H(+) + AMP + Thiamine diphosphate <=> ATP + thiamine(1+) | intracellular | 2.7.6.2 | - | -
MNXR5047_i | H2O + thiamine(1+) monophosphate(2-) <=> thiamine(1+) + phosphate | intracellular | 3.1.3.2 | MetaCyc_GHV3_1428_MONOMER or MetaCyc_GHV3_3375_MONOMER | -
MNXR22557_i | pyruvate + hydroxylamine <=> H2O + pyruvate oxime | intracellular | - | - | -
MNXR26467_i | H(+) + urate + H2O + dioxygen <=> 5-hydroxyisouric acid + hydrogen peroxide | intracellular | 1.7.3.3 | - | -
MNXR20110_i: Octane,reduced-rubredoxin:oxygen 1-oxidoreductase | H2O + octan-1-ol + an oxidized rubredoxin <=> dioxygen + octane + a reduced rubredoxin | intracellular | 1.14.15.3 | MetaCyc_GHV3_1375_MONOMER | -
MNXR62024_i | H(+) + isobutyryl-CoA + FAD <=> H(+) + FADH2 + methylacrylyl-CoA | intracellular | 1.3.8.- | MetaCyc_GHV3_4125_MONOMER | -
MNXR62029_i | H2O + methylacrylyl-CoA <=> 3-hydroxy-2-methylpropanoyl-CoA(4-) | intracellular | 4.2.1.17 | MetaCyc_GHV3_170_MONOMER or MetaCyc_GHV3_337_MONOMER or MetaCyc_GHV3_1754_MONOMER or MetaCyc_GHV3_1755_MONOMER or MetaCyc_GHV3_1758_MONOMER or MetaCyc_GHV3_1888_MONOMER or MetaCyc_GHV3_2708_MONOMER or MetaCyc_GHV3_2804_MONOMER or MetaCyc_GHV3_3240_MONOMER or MetaCyc_GHV3_3570_MONOMER or MetaCyc_GHV3_3805_MONOMER or MetaCyc_GHV3_4109_MONOMER or MetaCyc_GHV3_4185_MONOMER or MetaCyc_GHV3_4192_MONOMER or MetaCyc_GHV3_4344_MONOMER or MetaCyc_GHV3_4819_MONOMER or MetaCyc_GHV3_300_MONOMER or MetaCyc_GHV3_610_MONOMER or MetaCyc_GHV3_923_MONOMER or MetaCyc_GHV3_1012_MONOMER or MetaCyc_GHV3_1014_MONOMER or MetaCyc_GHV3_1287_MONOMER or MetaCyc_GHV3_1507_MONOMER or MetaCyc_GHV3_1540_MONOMER or MetaCyc_GHV3_1756_MONOMER or MetaCyc_GHV3_1761_MONOMER or MetaCyc_GHV3_1763_MONOMER or MetaCyc_GHV3_1848_MONOMER or MetaCyc_GHV3_2082_MONOMER or MetaCyc_GHV3_2496_MONOMER or MetaCyc_GHV3_3365_MONOMER or MetaCyc_GHV3_3656_MONOMER or MetaCyc_GHV3_3701_MONOMER or MetaCyc_GHV3_3795_MONOMER or MetaCyc_GHV3_3834_MONOMER or MetaCyc_GHV3_4079_MONOMER or MetaCyc_GHV3_4120_MONOMER or MetaCyc_GHV3_4124_MONOMER or MetaCyc_GHV3_4128_MONOMER or MetaCyc_GHV3_4334_MONOMER or MetaCyc_GHV3_4421_MONOMER or MetaCyc_GHV3_4422_MONOMER or MetaCyc_GHV3_4727_MONOMER or MetaCyc_GHV3_4851_MONOMER or MetaCyc_GHV3_5034_MONOMER or MetaCyc_GHV3_5054_MONOMER or MetaCyc_GHV3_5112_MONOMER or MetaCyc_GHV3_5418_MONOMER | -
MNXR5724_i: 3-Hydroxy-2-methylpropanoyl-CoA hydrolase | H(+) + CoA + 3-hydroxy-2-isobutyrate <=> 3-hydroxy-2-methylpropanoyl-CoA(4-) + H2O | intracellular | 3.1.2.4 | MetaCyc_GHV3_4421_MONOMER | -
MNXR36124_i | S-alkyl-L-cysteine + glycine <=> a [Cys-Gly]-S-conjugate + H2O | intracellular | 3.4.11.2 | MetaCyc_GHV3_3637_MONOMER | -
MNXR63160_i | H2O + 4-hydroxy-2-nonenal-[Cys-Gly] conjugate <=> glycine + 4-hydroxy-2-nonenal-[L-Cys] conjugate | intracellular | 3.4.11.2 | - | -
MNXR24306_i | a polycistronic tRNA precursor <=> a polycistronic tRNA precursor + a tRNA precursor with a 5' extension and a long 3' trailer | intracellular | 3.1.26.12 | MetaCyc_GHV3_1246_MONOMER or MetaCyc_GHV3_3581_MONOMER | -
MNXR36914_i | DNA + 2,6-diamino-5-formamido-4-hydroxypyrimidine <=> a DNA containing ring-opened 7-methylguanine + H2O | intracellular | 3.2.2.23 | MetaCyc_GHV3_3630_MONOMER or MetaCyc_GHV3_1297_MONOMER or MetaCyc_GHV3_1941_MONOMER or MetaCyc_GHV3_4754_MONOMER | -
MNXR62631_i | H2O + a dietary all-trans-retinyl ester <=> oleate + all-trans-retinol | intracellular | 3.1.1.3 | MetaCyc_GHV3_414_MONOMER or MetaCyc_GHV3_1380_MONOMER or MetaCyc_GHV3_3106_MONOMER | -
MNXR36807_i | 1-ammonio-1-deoxy-scyllo-inositol + 2-oxoglutaramate <=> L-glutamine zwitterion + 2D-2,3,5/4,6-pentahydroxycyclohexanone | intracellular | 2.6.1.50 | - | -
MNXR62085_i | H(+) + queuine + a guanine34 in tRNA <=> guanine + queuosine at position 34 of a tRNA | intracellular | 2.4.2.29 | MetaCyc_GHV3_5377_MONOMER | -
MNXR49556_i | an epoxyqueuosine34 in tRNA <=> queuosine at position 34 of a tRNA | intracellular | - | - | -
MNXR24137_i | uracil + an AP(apurinic or apyrimidinic) site created by glycosylic bond cleavage <=> a DNA with uracil | intracellular | 3.2.2.27 | MetaCyc_GHV3_1924_MONOMER | -
RXN-14029 | a purine 2'-deoxyribonucleoside: + phosphate <=> purine nucleobase + 2-deoxy-alpha-D-ribose 1-phosphate(2-) | intracellular | - | MetaCyc_GHV3_1277_MONOMER | -
MNXR37237_i | purine ribonucleoside + phosphate <=> alpha-D-ribose 1-phosphate(2-) + purine nucleobase | intracellular | 2.4.2.1 | MetaCyc_GHV3_1277_MONOMER | -
MNXR444_i | H2O + cis-aconitate(3-) <=> D-threo-isocitrate(3-) | intracellular | 4.2.1.3 | MetaCyc_GHV3_2500_MONOMER | -
RXN-14047 | citrate <=> D-threo-isocitrate(3-) | intracellular | - | MetaCyc_GHV3_2500_MONOMER | -
MNXR57496_i | H(+) + ascorbate + L-dehydroascorbate <=> 2 Ascorbate radical | intracellular | 1.11.1.11 | - | -
MNXR56782_i | 2 H2O + 2 Ascorbate radical <=> 2 H(+) + 2 ascorbate + hydrogen peroxide | intracellular | 1.11.1.11 | - | -
MNXR22154_i | H(+) + 2 ascorbate + hydrogen peroxide <=> ascorbate + 2 H2O + L-dehydroascorbate | intracellular | 1.11.1.11 | - | -
MNXR23192_i | H(+) + HSO(3)(-) <=> HSO(3)(-) | intracellular | - | - | -
MNXR21811_i | 3 H2O + [DsrC] persulfide <=> HSO(3)(-) + a DsrC protein with an intramolecular disulfide bond | intracellular | 1.8.99.1 | - | -
MNXR64198_i | thioredoxin <=> thioredoxin disulfide + 2 e(-) | intracellular | - | - | -
MNXR63596_i | thioredoxin + a protein-L-methionine-(S)-S-oxide <=> thioredoxin disulfide + H2O + L-methionine zwitterion | intracellular | 1.8.4.11 | MetaCyc_GHV3_2216_MONOMER or MetaCyc_GHV3_5522_MONOMER or MetaCyc_GHV3_5523_MONOMER | -
MNXR61744_i | H2O + a protein with N-terminal methionine <=> L-methionine zwitterion + a peptide | intracellular | 3.4.11.18 | MetaCyc_GHV3_1083_MONOMER or MetaCyc_GHV3_2044_MONOMER or MetaCyc_GHV3_3101_MONOMER | -
MNXR61742_i | protein polypeptide chain <=> a peptide | intracellular | 3.4.11.15, 3.4.11.20, 3.4.11.21, 3.4.11.3, 3.4.11.6, 3.4.18.1, 3.4.21.-, 3.4.21.1, 3.4.21.10, 3.4.21.100, 3.4.21.102, 3.4.21.103, 3.4.21.106, 3.4.21.107, 3.4.21.108, 3.4.21.109, 3.4.21.112, 3.4.21.117, 3.4.21.118, 3.4.21.12, 3.4.21.19, 3.4.21.2, 3.4.21.20, 3.4.21.25, 3.4.21.26, 3.4.21.3, 3.4.21.34, 3.4.21.35, 3.4.21.36, 3.4.21.37, 3.4.21.39, 3.4.21.4, 3.4.21.48, 3.4.21.49, 3.4.21.50, 3.4.21.53, 3.4.21.57, 3.4.21.59, 3.4.21.61, 3.4.21.62, 3.4.21.63, 3.4.21.64, 3.4.21.65, 3.4.21.66, 3.4.21.67, 3.4.21.70, 3.4.21.71, 3.4.21.76, 3.4.21.78, 3.4.21.79, 3.4.21.80, 3.4.21.81, 3.4.21.82, 3.4.21.90, 3.4.21.91, 3.4.21.92, 3.4.21.93, 3.4.21.94, 3.4.21.96, 3.4.21.97, 3.4.21.99, 3.4.22.1, 3.4.22.10, 3.4.22.15, 3.4.22.16, 3.4.22.2, 3.4.22.25, 3.4.22.27, 3.4.22.3, 3.4.22.30, 3.4.22.31, 3.4.22.32, 3.4.22.33, 3.4.22.34, 3.4.22.35, 3.4.22.37, 3.4.22.38, 3.4.22.39, 3.4.22.41, 3.4.22.42, 3.4.22.43, 3.4.22.44, 3.4.22.46, 3.4.22.47, 3.4.22.48, 3.4.22.50, 3.4.22.51, 3.4.22.52, 3.4.22.6, 3.4.22.67, 3.4.22.7, 3.4.22.8, 3.4.23.1, 3.4.23.12, 3.4.23.16, 3.4.23.18, 3.4.23.19, 3.4.23.2, 3.4.23.20, 3.4.23.21, 3.4.23.22, 3.4.23.23, 3.4.23.24, 3.4.23.25, 3.4.23.26, 3.4.23.28, 3.4.23.29, 3.4.23.3, 3.4.23.30, 3.4.23.31, 3.4.23.32, 3.4.23.34, 3.4.23.40, 3.4.23.41, 3.4.23.42, 3.4.23.44, 3.4.23.47, 3.4.23.49, 3.4.23.5, 3.4.24.1, 3.4.24.11, 3.4.24.12, 3.4.24.15, 3.4.24.17, 3.4.24.18, 3.4.24.20, 3.4.24.21, 3.4.24.22, 3.4.24.23, 3.4.24.24, 3.4.24.25, 3.4.24.26, 3.4.24.27, 3.4.24.28, 3.4.24.29, 3.4.24.30, 3.4.24.31, 3.4.24.33, 3.4.24.34, 3.4.24.35, 3.4.24.36, 3.4.24.37, 3.4.24.38, 3.4.24.39, 3.4.24.40, 3.4.24.41, 3.4.24.42, 3.4.24.43, 3.4.24.44, 3.4.24.45, 3.4.24.46, 3.4.24.47, 3.4.24.48, 3.4.24.49, 3.4.24.50, 3.4.24.51, 3.4.24.52, 3.4.24.53, 3.4.24.54, 3.4.24.6, 3.4.24.60, 3.4.24.61, 3.4.24.62, 3.4.24.63, 3.4.24.65, 3.4.24.66, 3.4.24.67, 3.4.24.69, 3.4.24.72, 3.4.24.73, 3.4.24.74, 3.4.24.78, 3.4.24.81, 3.4.24.83, 3.4.24.85, 3.4.25.1, 5.3.4.1 | MetaCyc_GHV3_3160_MONOMER or MetaCyc_GHV3_620_MONOMER or MetaCyc_GHV3_3606_MONOMER or MetaCyc_GHV3_3607_MONOMER or MetaCyc_GHV3_3608_MONOMER or MetaCyc_GHV3_547_MONOMER or MetaCyc_GHV3_548_MONOMER or MetaCyc_GHV3_2816_MONOMER or MetaCyc_GHV3_4976_MONOMER or MetaCyc_GHV3_150_MONOMER | -